A KEGG organism pathway
Organism: Actinobacillus pleuropneumoniae JL03 (serotype 3) (Prokaryotes > Bacteria > other Gammaproteobacteria > Actinobacillus)
Projected from a reference pathway through KEGG orthologs, so not all of it need apply to this organism.

[Reaction sequence 1]
1. ADP => dADP. dADP + Thioredoxin disulfide + H2O <=> Thioredoxin + ADP (R02017, EC 1.17.4.1). Catalysed by ribonucleoside-diphosphate reductase alpha chain: nrdA_1 (APJL_0149), nrdA (APJL_1009); ribonucleoside-diphosphate reductase beta chain: nrdB_1 (APJL_0148), nrdB (APJL_1010).
2. dADP <=> dATP. ATP + dADP <=> ADP + dATP (R01137, EC 2.7.4.6). Catalysed by nucleoside-diphosphate kinase: ndk (APJL_0367).
3. New starting compound: GDP => dGDP. dGDP + Thioredoxin disulfide + H2O <=> GDP + Thioredoxin (R02019, EC 1.17.4.1). Catalysed by ribonucleoside-diphosphate reductase alpha chain: nrdA_1, nrdA; ribonucleoside-diphosphate reductase beta chain: nrdB_1, nrdB.
4. dGDP <=> dGTP. ATP + dGDP <=> ADP + dGTP (R01857, EC 2.7.4.6). Catalysed by nucleoside-diphosphate kinase: ndk.
5. New starting compound: CDP => dCDP. dCDP + Thioredoxin disulfide + H2O <=> Thioredoxin + CDP (R02024, EC 1.17.4.1). Catalysed by ribonucleoside-diphosphate reductase alpha chain: nrdA_1, nrdA; ribonucleoside-diphosphate reductase beta chain: nrdB_1, nrdB.
6. dCDP <=> dCTP. ATP + dCDP <=> ADP + dCTP (R02326, EC 2.7.4.6). Catalysed by nucleoside-diphosphate kinase: ndk.
7. New starting compound: UDP <=> dUDP. dUDP + Thioredoxin disulfide + H2O <=> Thioredoxin + UDP (R02018, EC 1.17.4.1). Catalysed by ribonucleoside-diphosphate reductase alpha chain: nrdA_1, nrdA; ribonucleoside-diphosphate reductase beta chain: nrdB_1, nrdB.
8. dUDP <=> dUTP. ATP + dUDP <=> ADP + dUTP (R02331, EC 2.7.4.6). Catalysed by nucleoside-diphosphate kinase: ndk.

[Reaction sequence 2]
1. UDP <=> dUDP. Reaction R02018 (nrdA_1, nrdA, nrdB_1, nrdB), as in step 7 of reaction sequence 1.
2. dUDP <=> dUTP. Reaction R02331 (ndk), as in step 8 of reaction sequence 1.
3. dUTP => dUMP. dUTP + H2O <=> dUMP + Diphosphate (R02100, EC 3.6.1.23). Catalysed by dUTP diphosphatase: dut (APJL_2015).
4. dUMP => dTMP. dUMP + 5,10-Methylenetetrahydrofolate <=> Dihydrofolate + dTMP (R02101, EC 2.1.1.45). Catalysed by thymidylate synthase: thyA (APJL_0116).
5. dTMP => dTDP. ATP + dTMP <=> ADP + dTDP (R02094, EC 2.7.4.9). Catalysed by dTMP kinase: tmk (APJL_1853).
6. dTDP <=> dTTP. ATP + dTDP <=> ADP + dTTP (R02093, EC 2.7.4.6). Catalysed by nucleoside-diphosphate kinase: ndk.

[Reaction sequence 3]
1. IMP => Xanthosine 5'-phosphate. IMP + NAD+ + H2O <=> Xanthosine 5'-phosphate + NADH + H+ (R01130, EC 1.1.1.205). Catalysed by IMP dehydrogenase: guaB (APJL_0587).
2. Xanthosine 5'-phosphate => GMP. ATP + Xanthosine 5'-phosphate + Ammonia <=> AMP + Diphosphate + GMP (R01230, EC 6.3.5.2). Catalysed by GMP synthase (glutamine-hydrolysing): guaA (APJL_0585). Alternatively: ATP + Xanthosine 5'-phosphate + L-Glutamine + H2O <=> AMP + Diphosphate + GMP + L-Glutamate (R01231, EC 6.3.5.2). Catalysed by GMP synthase (glutamine-hydrolysing): guaA.
3. GMP <=> GDP. ATP + GMP <=> ADP + GDP (R00332, EC 2.7.4.8). Catalysed by guanylate kinase: gmk (APJL_0264).
4. GDP <=> GTP. ATP + GDP <=> ADP + GTP (R00330, EC 2.7.4.6). Catalysed by nucleoside-diphosphate kinase: ndk.

[Reaction sequence 4]
1. UMP <=> UDP. ATP + UMP <=> ADP + UDP (R00158, EC 2.7.4.22). Catalysed by uridylate kinase: pyrH (APJL_0562).
2. UDP <=> UTP. ATP + UDP <=> ADP + UTP (R00156, EC 2.7.4.6). Catalysed by nucleoside-diphosphate kinase: ndk.
3. UTP => CTP. ATP + UTP + Ammonia <=> ADP + Orthophosphate + CTP (R00571, EC 6.3.4.2). Catalysed by CTP synthase: pyrG (APJL_0137). Alternatively: ATP + UTP + L-Glutamine + H2O <=> ADP + Orthophosphate + CTP + L-Glutamate (R00573, EC 6.3.4.2). Catalysed by CTP synthase: pyrG.
4. CTP <=> CDP. ATP + CDP <=> ADP + CTP (R00570, EC 2.7.4.6). Catalysed by nucleoside-diphosphate kinase: ndk.

[Reaction sequence 5]
1. IMP => N6-(1,2-Dicarboxyethyl)-AMP. GTP + IMP + L-Aspartate <=> GDP + Orthophosphate + N6-(1,2-Dicarboxyethyl)-AMP (R01135, EC 6.3.4.4). Catalysed by adenylosuccinate synthase: purA (APJL_1091).
2. N6-(1,2-Dicarboxyethyl)-AMP => AMP. N6-(1,2-Dicarboxyethyl)-AMP <=> Fumarate + AMP (R01083, EC 4.3.2.2). Catalysed by adenylosuccinate lyase: purB (APJL_0831).
3. AMP <=> ADP. ATP + AMP <=> 2 ADP (R00127, EC 2.7.4.3). Catalysed by adenylate kinase: adk (APJL_1311).
4. ADP <=> ATP. ATP + NDP <=> ADP + Nucleoside triphosphate (R00331, EC 2.7.4.6). Catalysed by nucleoside-diphosphate kinase: ndk.

[Reaction sequence 6 (genes listed for only part of it)]
1. AMP => IMP. Reaction R00181. No gene is listed for this step.
2. IMP => Inosine. IMP + H2O <=> Inosine + Orthophosphate (R01126, EC 3.1.3.5). Catalysed by 5'/3'-nucleotidase: surE (APJL_1974); 5'-nucleotidase / UDP-sugar diphosphatase: APJL_0771.
3. From the substrate of step 1: AMP => Adenosine. AMP + H2O <=> Adenosine + Orthophosphate (R00183, EC 3.1.3.5). Catalysed by 5'/3'-nucleotidase: surE; 5'-nucleotidase / UDP-sugar diphosphatase: APJL_0771.
4. Adenosine => Inosine. Adenosine + H2O <=> Inosine + Ammonia (R01560, EC 3.5.4.4). Catalysed by purine-nucleoside/S-methyl-5'-thioadenosine phosphorylase / adenosine deaminase: APJL_0456.
5. Inosine <=> Hypoxanthine. Inosine + Orthophosphate <=> Hypoxanthine + alpha-D-Ribose 1-phosphate (R01863, EC 2.4.2.1). Catalysed by purine-nucleoside phosphorylase: deoD (APJL_1032); purine-nucleoside/S-methyl-5'-thioadenosine phosphorylase / adenosine deaminase: APJL_0456.
6. Hypoxanthine => Xanthine. Reaction R01768 or R01769. No gene is listed for this step.
7. Xanthine => Urate. Reaction R02103 or R02107. No gene is listed for this step.

[Reaction sequence 7 (genes listed for only part of it)]
1. GMP => Guanosine. GMP + H2O <=> Guanosine + Orthophosphate (R01227, EC 3.1.3.5). Catalysed by 5'/3'-nucleotidase: surE; 5'-nucleotidase / UDP-sugar diphosphatase: APJL_0771.
2. Guanosine <=> Guanine. Guanosine + Orthophosphate <=> Guanine + alpha-D-Ribose 1-phosphate (R02147, EC 2.4.2.1). Catalysed by purine-nucleoside phosphorylase: deoD; purine-nucleoside/S-methyl-5'-thioadenosine phosphorylase / adenosine deaminase: APJL_0456.
3. Guanine => Xanthine. Reaction R01676. No gene is listed for this step.
4. Xanthine => Urate. Reaction R02103 or R02107. No gene is listed for this step.

[Further reactions]
- AMP => Adenine. AMP + H2O <=> Adenine + D-Ribose 5-phosphate (R00182, EC 3.2.2.4). Catalysed by pyrimidine/purine-5'-nucleotide nucleosidase: APJL_0146.
- Adenine <=> AMP. AMP + Diphosphate <=> Adenine + 5-Phospho-alpha-D-ribose 1-diphosphate (R00190, EC 2.4.2.7). Catalysed by adenine phosphoribosyltransferase: apt (APJL_0274).
- Hypoxanthine => IMP. IMP + Diphosphate <=> Hypoxanthine + 5-Phospho-alpha-D-ribose 1-diphosphate (R01132, EC 2.4.2.8). Catalysed by hypoxanthine phosphoribosyltransferase: hpt (APJL_0678).
- dGTP => Deoxyguanosine. dGTP + H2O <=> Deoxyguanosine + Triphosphate (R01856, EC 3.1.5.1). Catalysed by dGTPase: dgt (APJL_0328).
- dGMP => Deoxyguanosine. dGMP + H2O <=> Deoxyguanosine + Orthophosphate (R01968, EC 3.1.3.5). Catalysed by 5'/3'-nucleotidase: surE; 5'-nucleotidase / UDP-sugar diphosphatase: APJL_0771.
- Deoxyguanosine <=> Guanine. Deoxyguanosine + Orthophosphate <=> Guanine + 2-Deoxy-D-ribose 1-phosphate (R01969, EC 2.4.2.1). Catalysed by purine-nucleoside phosphorylase: deoD.
- Guanine => GMP. GMP + Diphosphate <=> Guanine + 5-Phospho-alpha-D-ribose 1-diphosphate (R01229, EC 2.4.2.22, 2.4.2.8). Catalysed by hypoxanthine phosphoribosyltransferase: hpt; xanthine phosphoribosyltransferase: gpt (APJL_0263).
- dGMP <=> dGDP. ATP + dGMP <=> ADP + dGDP (R02090, EC 2.7.4.8). Catalysed by guanylate kinase: gmk.
- CMP => Cytosine. CMP + H2O <=> Cytosine + D-Ribose 5-phosphate (R00510, EC 3.2.2.10). Catalysed by pyrimidine/purine-5'-nucleotide nucleosidase: APJL_0146.
- Uracil => UMP. UMP + Diphosphate <=> Uracil + 5-Phospho-alpha-D-ribose 1-diphosphate (R00966, EC 2.4.2.9). Catalysed by uracil phosphoribosyltransferase: upp (APJL_0419); pyrimidine operon attenuation protein / uracil phosphoribosyltransferase: pyrR (APJL_0422).
- UMP => Uridine. UMP + H2O <=> Uridine + Orthophosphate (R00963, EC 3.1.3.5, 3.1.3.-). Catalysed by 5'/3'-nucleotidase: surE; pyrimidine 5'-nucleotidase: APJL_0133; 5'-nucleotidase / UDP-sugar diphosphatase: APJL_0771.
- Uridine => UMP. ATP + Uridine <=> ADP + UMP (R00964, EC 2.7.1.48). Catalysed by uridine kinase: udk (APJL_0842).
- UMP => Uracil. UMP + H2O <=> Uracil + D-Ribose 5-phosphate (R12955, EC 3.2.2.10). Catalysed by pyrimidine/purine-5'-nucleotide nucleosidase: APJL_0146.
- Uridine => UMP. GTP + Uridine <=> GDP + UMP (R00968, EC 2.7.1.48). Catalysed by uridine kinase: udk.
- Uridine <=> Uracil. Uridine + Orthophosphate <=> Uracil + alpha-D-Ribose 1-phosphate (R01876, EC 2.4.2.3). Catalysed by uridine phosphorylase: udp (APJL_1878).
- CMP => Cytidine. CMP + H2O <=> Cytidine + Orthophosphate (R00511, EC 3.1.3.5, 3.1.3.-). Catalysed by 5'/3'-nucleotidase: surE; pyrimidine 5'-nucleotidase: APJL_0133; 5'-nucleotidase / UDP-sugar diphosphatase: APJL_0771.
- Cytidine => CMP. ATP + Cytidine <=> ADP + CMP (R00513, EC 2.7.1.48). Catalysed by uridine kinase: udk.
- CMP <=> CDP. ATP + CMP <=> ADP + CDP (R00512, EC 2.7.4.25). Catalysed by CMP/dCMP kinase: cmkA (APJL_0743).
- Cytidine => CMP. GTP + Cytidine <=> GDP + CMP (R00517, EC 2.7.1.48). Catalysed by uridine kinase: udk.
- Cytidine => Uridine. Cytidine + H2O <=> Uridine + Ammonia (R01878, EC 3.5.4.5). Catalysed by cytidine deaminase: cdd (APJL_1361).
- dUMP => dUDP. ATP + dUMP <=> ADP + dUDP (R02098, EC 2.7.4.9). Catalysed by dTMP kinase: tmk.
- dUMP => Deoxyuridine. dUMP + H2O <=> Deoxyuridine + Orthophosphate (R02102, EC 3.1.3.5, 3.1.3.-). Catalysed by 5'/3'-nucleotidase: surE; pyrimidine 5'-nucleotidase: APJL_0133; 5'-nucleotidase / UDP-sugar diphosphatase: APJL_0771.
- Deoxyuridine => dUMP. ATP + Deoxyuridine <=> ADP + dUMP (R02099, EC 2.7.1.21). Catalysed by thymidine kinase: tdk (APJL_0617).
- dCMP => Deoxycytidine. dCMP + H2O <=> Deoxycytidine + Orthophosphate (R01664, EC 3.1.3.5, 3.1.3.-). Catalysed by 5'/3'-nucleotidase: surE; pyrimidine 5'-nucleotidase: APJL_0133; 5'-nucleotidase / UDP-sugar diphosphatase: APJL_0771.
- dCMP <=> dCDP. ATP + dCMP <=> ADP + dCDP (R01665, EC 2.7.4.25). Catalysed by CMP/dCMP kinase: cmkA.
- Deoxycytidine => Deoxyuridine. Deoxycytidine + H2O <=> Deoxyuridine + Ammonia (R02485, EC 3.5.4.5). Catalysed by cytidine deaminase: cdd.
- dCTP => dUTP. dCTP + H2O <=> dUTP + Ammonia (R02325, EC 3.5.4.13). Catalysed by dCTP deaminase: dcd (APJL_0843).
- dTMP => Thymidine. dTMP + H2O <=> Thymidine + Orthophosphate (R01569, EC 3.1.3.5, 3.1.3.-). Catalysed by 5'/3'-nucleotidase: surE; pyrimidine 5'-nucleotidase: APJL_0133; 5'-nucleotidase / UDP-sugar diphosphatase: APJL_0771.
- Thymidine => dTMP. ATP + Thymidine <=> ADP + dTMP (R01567, EC 2.7.1.21). Catalysed by thymidine kinase: tdk.
- dTMP => Thymine. dTMP + H2O <=> Thymine + 2-Deoxy-D-ribose 1-phosphate (R12956, EC 3.2.2.10). Catalysed by pyrimidine/purine-5'-nucleotide nucleosidase: APJL_0146.
- dTTP => dTMP. dTTP + H2O <=> dTMP + Diphosphate (R11323, EC 3.6.1.9, 3.6.1.-). Catalysed by nucleoside triphosphate diphosphatase: mazG (APJL_0624); nucleoside triphosphate pyrophosphatase: APJL_1088.
- Adenosine <=> Adenine. Adenosine + Orthophosphate <=> Adenine + alpha-D-Ribose 1-phosphate (R01561, EC 2.4.2.1). Catalysed by purine-nucleoside phosphorylase: deoD; purine-nucleoside/S-methyl-5'-thioadenosine phosphorylase / adenosine deaminase: APJL_0456.
- Xanthine => Xanthosine 5'-phosphate. Xanthosine 5'-phosphate + Diphosphate <=> Xanthine + 5-Phospho-alpha-D-ribose 1-diphosphate (R02142, EC 2.4.2.22, 2.4.2.8). Catalysed by hypoxanthine phosphoribosyltransferase: hpt; xanthine phosphoribosyltransferase: gpt.
- Xanthosine 5'-phosphate => Xanthosine. Xanthosine 5'-phosphate + H2O <=> Xanthosine + Orthophosphate (R02719, EC 3.1.3.5). Catalysed by 5'/3'-nucleotidase: surE; 5'-nucleotidase / UDP-sugar diphosphatase: APJL_0771.
- Xanthosine <=> Xanthine. Xanthosine + Orthophosphate <=> Xanthine + alpha-D-Ribose 1-phosphate (R02297, EC 2.4.2.1). Catalysed by purine-nucleoside phosphorylase: deoD.
- ATP => AMP. ATP + H2O <=> AMP + Diphosphate (R00087, EC 3.6.1.9). Catalysed by nucleoside triphosphate diphosphatase: mazG.
- ATP => dATP. ATP + Formate <=> dATP + CO2 + H2O (R11634, EC 1.1.98.6). Catalysed by ribonucleoside-triphosphate reductase (formate): APJL_0164.
- GTP => GMP. GTP + H2O <=> GMP + Diphosphate (R00426, EC 3.6.1.9). Catalysed by nucleoside triphosphate diphosphatase: mazG.
- GTP => dGTP. GTP + Formate <=> dGTP + CO2 + H2O (R11633, EC 1.1.98.6). Catalysed by ribonucleoside-triphosphate reductase (formate): APJL_0164.
- UTP => UMP. UTP + H2O <=> UMP + Diphosphate (R00662, EC 3.6.1.9, 3.6.1.-). Catalysed by nucleoside triphosphate diphosphatase: mazG; nucleoside triphosphate pyrophosphatase: APJL_1088.
- UTP => dUTP. UTP + Formate <=> dUTP + CO2 + H2O (R11635, EC 1.1.98.6). Catalysed by ribonucleoside-triphosphate reductase (formate): APJL_0164.
- CTP => CMP. CTP + H2O <=> CMP + Diphosphate (R00515, EC 3.6.1.9, 3.6.1.-). Catalysed by nucleoside triphosphate diphosphatase: mazG; nucleoside triphosphate pyrophosphatase: APJL_1088.
- CTP => dCTP. CTP + Formate <=> dCTP + CO2 + H2O (R11636, EC 1.1.98.6). Catalysed by ribonucleoside-triphosphate reductase (formate): APJL_0164.
- XTP => Xanthosine 5'-phosphate. XTP + H2O <=> Xanthosine 5'-phosphate + Diphosphate (R02720, EC 3.6.1.66). Catalysed by XTP/dITP diphosphohydrolase: APJL_0491.
- dIDP <=> dITP. ATP + dIDP <=> ADP + dITP (R03530, EC 2.7.4.6). Catalysed by nucleoside-diphosphate kinase: ndk.
- dITP => 2'-Deoxyinosine 5'-phosphate. dITP + H2O <=> 2'-Deoxyinosine 5'-phosphate + Diphosphate (R03531, EC 3.6.1.66). Catalysed by XTP/dITP diphosphohydrolase: APJL_0491.
- 2'-Deoxyinosine 5'-phosphate => Deoxyinosine. 2'-Deoxyinosine 5'-phosphate + H2O <=> Deoxyinosine + Orthophosphate (R12958, EC 3.1.3.5). Catalysed by 5'/3'-nucleotidase: surE; 5'-nucleotidase / UDP-sugar diphosphatase: APJL_0771.
- Deoxyinosine <=> Hypoxanthine. Deoxyinosine + Orthophosphate <=> Hypoxanthine + 2-Deoxy-D-ribose 1-phosphate (R02748, EC 2.4.2.1). Catalysed by purine-nucleoside phosphorylase: deoD.
- IDP <=> ITP. ATP + IDP <=> ADP + ITP (R00722, EC 2.7.4.6). Catalysed by nucleoside-diphosphate kinase: ndk.
- dAMP <=> dADP. ATP + dAMP <=> ADP + dADP (R01547, EC 2.7.4.3). Catalysed by adenylate kinase: adk.
- dAMP => Deoxyadenosine. dAMP + H2O <=> Deoxyadenosine + Orthophosphate (R02088, EC 3.1.3.5). Catalysed by 5'/3'-nucleotidase: surE; 5'-nucleotidase / UDP-sugar diphosphatase: APJL_0771.
- Deoxyadenosine <=> Adenine. Deoxyadenosine + Orthophosphate <=> Adenine + 2-Deoxy-D-ribose 1-phosphate (R02557, EC 2.4.2.1). Catalysed by purine-nucleoside phosphorylase: deoD.

The pathway described above: Nucleotide metabolism - Actinobacillus pleuropneumoniae JL03 (serotype 3)
KEGG pathway apj01232
Class: Pathway map

[Modules complete in this genome]
- Adenine ribonucleotide biosynthesis, IMP => ADP,ATP (M00049)
- Guanine ribonucleotide biosynthesis, IMP => GDP,GTP (M00050)
- Pyrimidine ribonucleotide biosynthesis, UMP => UDP/UTP,CDP/CTP (M00052)
- Deoxyribonucleotide biosynthesis, ADP/GDP/CDP/UDP => dATP/dGTP/dCTP/dUTP (M00053)
- Pyrimidine deoxyribonucleotide biosynthesis, UDP => dTTP (M00938)
